29466.62 (emmamglass/PATHGENN): Pentose phosphate pathway
Organism: Veillonella parvula
13 reactions and 18 genes.
The model file names no subsystems; reactions are grouped by the subsystem or pathway that their identifiers have in BiGG, VMH, KEGG or MetaCyc, so a group may be only a fragment of its pathway.
Gene identifiers with a prefix, such as vpr:Vpar_0773, appear to be sequence matches in KEGG and can belong to other species.

- Ribose 1-phosphate ⇌ alpha-D-Ribose 5-phosphate in the cytosol. Phosphoglucomutase (EC 5.4.2.2, 5.4.2.7), encoded by vpr:Vpar_0773 or vpr:Vpar_1545 or salx:SALLE_v1c03860.
- D-Xylulose5-phosphate + alpha-D-Ribose 5-phosphate ⇌ Glyceraldehyde3-phosphate + Sedoheptulose7-phosphate in the cytosol. Transketolase (EC 2.2.1.1), encoded by vpr:Vpar_0805 or vpr:Vpar_0806.
- D-Xylulose5-phosphate + D-Erythrose4-phosphate ⇌ 6-O-phosphonato-beta-D-fructofuranose + Glyceraldehyde3-phosphate in the cytosol. D-Fructose 6-phosphate:D-glyceraldehyde-3-phosphate glycolaldehyde transferase (EC 2.2.1.1), encoded by vpr:Vpar_0805 or vpr:Vpar_0806.
- deoxyribose-5-phosphate ⇌ Acetaldehyde + Glyceraldehyde3-phosphate in the cytosol. 2-Deoxy-D-Ribose-5-Phosphate Acetaldehyde-Lyase (D-Glyceraldehyde-3-Phosphate-Forming) (EC 4.1.2.4), encoded by vpr:Vpar_0407.
- Glyceraldehyde3-phosphate + Sedoheptulose7-phosphate ⇌ D-fructose-6-phosphate + D-Erythrose4-phosphate in the cytosol. Transaldolase (EC 2.2.1.2), encoded by vpr:Vpar_0515.
- deoxyribose-1-phosphate ⇌ deoxyribose-5-phosphate in the cytosol. 2-Deoxy-D-ribose 1-phosphate 1,5-phosphomutase (EC 5.4.2.7), encoded by vpr:Vpar_0773.
- ADP + H+ + deoxyribose-5-phosphate ⇌ Thyminose + ATP in the cytosol. Deoxyribokinase (EC 2.7.1.15), encoded by vpr:Vpar_0109 or gim:F1728_10475.
- D-Ribose + ATP ⇌ ADP + H+ + ribose-5-phosphate in the cytosol. Ribokinase (EC 2.7.1.15), encoded by vpr:Vpar_0109 or gim:F1728_10475.
- ribose-5-phosphate ⇌ D-Ribulose5-phosphate in the cytosol. 5-phosphoribose isomerase (EC 5.3.1.6), encoded by pcay:FRD00_24375 or vat:B7L28_05100 or tte:TTE0146 or vpr:Vpar_1094.
- 6-Phospho-D-gluconate + NADP ⇌ NADPH + CO2 + D-Ribulose5-phosphate in the cytosol. Phosphogluconate Dehydrogenase (Decarboxylating) (EC 1.1.1.351, 1.1.1.44), encoded by mkr:MKOR_00050 or snu:SPNA45_01674.
- D-Ribulose5-phosphate ⇌ D-Xylulose5-phosphate in the cytosol. Erythrose-4-Phosphate Epimerase (EC 5.1.3.1), encoded by vpr:Vpar_0855.
- ATP + ribose-5-phosphate ⇌ AMP + H+ + PRPP in the cytosol. 5-phosphoribose pyrophosphorylase (EC 2.7.6.1), encoded by vpr:Vpar_0608.
- 6-phospho-D-glucono-1-5-lactone + H2O ⇌ H+ + 6-Phospho-D-gluconate in the cytosol. 6-Phosphogluconolactonase (EC 3.1.1.31), encoded by vpr:Vpar_1447.

Genes: vpr:Vpar_0805, vpr:Vpar_0806, pcay:FRD00_24375, vat:B7L28_05100, tte:TTE0146, vpr:Vpar_1094, vpr:Vpar_0773, vpr:Vpar_1545, salx:SALLE_v1c03860, vpr:Vpar_0109, gim:F1728_10475, vpr:Vpar_0608, vpr:Vpar_0407, mkr:MKOR_00050, snu:SPNA45_01674, vpr:Vpar_1447, vpr:Vpar_0855, vpr:Vpar_0515